2-Acyl-sn-glycero-3-phosphoglycerol (N-C18:0) metabolism (SMP0695312)

Organism: Oxalobacter formigenes OXCC13
Category: Metabolite Pathway / Metabolic
Propagated by homology from SMP0653541

Description
The metabolism of 1-Acyl-sn-glycero-3-phosphoethanolamine compounds represents a tightly coordinated sequence of biosynthetic and degradative processes that connect lipid metabolism with central carbon pathways such as glycolysis. The pathway typically begins with the formation of glycerol 3-phosphate, generated through the NADPH-dependent reduction of dihydroxyacetone phosphate (DHAP) by glycerol-3-phosphate dehydrogenase, linking the lipid pathway to glycolytic intermediates. This glycerol 3-phosphate then serves as a foundational scaffold for phospholipid biosynthesis. In the first acylation step, glycerol-3-phosphate acyltransferase transfers an acyl group from a corresponding acyl-CoA (such as lauroyl-, myristoyl-, or palmitoyl-CoA) to the sn-1 position, producing a lysophosphatidic acid (LysoPA) species. A second acyl chain, typically unsaturated, is added at the sn-2 position by 1-acylglycerol-3-phosphate O-acyltransferase, forming a fully acylated phosphatidic acid (PA). This PA is then activated by CDP-diglyceride synthetase using cytidine triphosphate (CTP) to yield CDP-diacylglycerol (CDP-DG), a key intermediate in the biosynthesis of phospholipids. Through the action of phosphatidylserine synthase, L-serine is incorporated to form phosphatidylserine (PS), which is subsequently decarboxylated by phosphatidylserine decarboxylase to produce phosphatidylethanolamine (PE). This PE can then undergo N-acylation of its ethanolamine headgroup, catalyzed by phospholipase A1, which transfers an additional acyl group (often saturated) from an acyl-CoA to form 1-Acyl-sn-glycero-3-phosphoethanolamine (N-acyl-PE). At this point, the N-acyl-PE molecule may function as a membrane-associated signaling or structural lipid. However, it can also be routed back into central metabolism. Glycerophosphoryl diester phosphodiesterase hydrolyzes the compound to yield 1-acyl-sn-glycerol 3-phosphate, ethanolamine, and a proton. The liberated ethanolamine is further catabolized by ethanolamine ammonia-lyase, which converts it into acetaldehyde and ammonia. Acetaldehyde is then oxidized by acetaldehyde dehydrogenase in the presence of NAD⁺ and Coenzyme A to form acetyl-CoA, a core metabolic intermediate that feeds directly into the TCA cycle or glycolysis via the acetyl-CoA.